Integrated stress response (ISR) signaling pathway - Paenibacillus sp. FSL R7-0273
KEGG pathway paea04156
Organism: Paenibacillus sp. FSL R7-0273 (Prokaryotes > Bacteria > Bacilli > Paenibacillus)
The steps and any description are KEGG's general ones. This genome's genes are matched to them by orthology.
Class: Cellular Processes > Cell growth and death

Genes
* R70723_03185: molecular chaperone Hsp90 [K04079]
* R70723_19160: chaperone protein HtpG [K04079]
* R70723_00670: tRNA-Met [K14230]
* R70723_03715: tRNA-Met [K14230]
* R70723_24395: tRNA-Met [K14230]
* R70723_24400: tRNA-Met [K14230]
* R70723_25805: tRNA-Met [K14230]
* R70723_28325: tRNA-Met [K14230]
* dnaK (R70723_25075): molecular chaperone DnaK [K04043]
* groEL (R70723_04920): molecular chaperone GroEL [K04077; EC 5.6.1.7]
